One subsystem of B_wexlerae (DriesClose/Validation-PaRMMoSaHN), a genome-scale metabolic model of an organism or community that the file does not name: 4 reactions and 1 gene.

1. 3alpha,7alpha,12alpha-Trihydroxy-5beta-cholanate:NAD+ 7-oxidoreductase, EC 1.1.1.159
   NAD + Cholate -> H+ + NADH + 3alpha,12alpha-Dihydroxy-7-oxo-5beta-cholanate  (cytosol)
   Genes: KMAKEL_15475

2. chenodeoxycholate dehydrogenase chenodeoxycholate dehydrogenase, EC 1.1.1.159
   NAD + Chenodiol -> H+ + NADH + (3alpha,5beta)-3-hydroxy-7-oxocholan-24-oate  (cytosol)
   Genes: KMAKEL_15475

3. 7-alpha hydroxysteroid dehydrogenase, NAD+ dependent, cholate specific, EC 1.1.1.159
   NAD [cytosol] + Cholate [extracellular space] -> H+ [cytosol] + NADH [cytosol] + 3alpha,12alpha-Dihydroxy-7-oxo-5beta-cholanate [extracellular space]
   Genes: KMAKEL_15475

4. 7-alpha hydroxysteroid dehydrogenase, NAD+ dependent, EC 1.1.1.159
   NAD [cytosol] + Chenodiol [extracellular space] -> H+ [cytosol] + NADH [cytosol] + (3alpha,5beta)-3-hydroxy-7-oxocholan-24-oate [extracellular space]
   Genes: KMAKEL_15475

Subsystem: PWY-8254